Streptococcus_pneumoniae_TIGR4_SEED_model (yw595/SEED): Pterin biosynthesis
Organism: Streptococcus pneumoniae TIGR4
6 reactions and 2 genes.

1. NADPH:6,7-dihydropteridine oxidoreductase (rxn01314), EC 1.5.1.34
   NADPH + H+ + Dihydrobiopterin <-> NADP + Tetrahydrobiopterin  (cytosol)
   Genes: peg.581

2. NADH:6,7-dihydropteridine oxidoreductase (rxn01313), EC 1.5.1.34
   NADH + H+ + Dihydrobiopterin <-> NAD + Tetrahydrobiopterin  (cytosol)
   Genes: peg.581

3. GTP 7,8-8,9-dihydrolase (rxn00302), EC 3.5.4.16
   H2O + GTP -> Formamidopyrimidine nucleoside triphosphate  (cytosol)
   Genes: peg.276

4. Formamidopyrimidine nucleoside triphosphate 7,8-8,9-dihydrolase (rxn03419), EC 3.5.4.16
   H2O + Formamidopyrimidine nucleoside triphosphate <-> Formate + H+ + 2,5-Diaminopyrimidine nucleoside triphosphate  (cytosol)
   Genes: peg.276

5. GTP 7,8-8,9-dihydrolase (rxn03421), EC 3.5.4.16
   2,5-Diaminopyrimidine nucleoside triphosphate <-> 2,5-Diamino-6-(5'-triphosphoryl-3',4'-trihydroxy-2'-oxopentyl)- amino-4-oxopyrimidine  (cytosol)
   Genes: peg.276

6. 2-Amino-4-hydroxy-6-(erythro-1,2,3-trihydroxypropyl) (rxn03174), EC 3.5.4.16
   2,5-Diamino-6-(5'-triphosphoryl-3',4'-trihydroxy-2'-oxopentyl)- amino-4-oxopyrimidine -> H2O + 7,8-Dihydroneopterin 3'-triphosphate  (cytosol)
   Genes: peg.276

Genes: peg.581, peg.276